One subsystem of AGORA2 Enterococcus faecalis B2802, a genome-scale metabolic model of Enterococcus faecalis B2802, version 2.01: 14 reactions and 19 genes.

- 5-Deoxyadenosine + H2O → 5-deoxyribose + Adenine in the cytosol. 5-deoxyadenosine nuclosidase, no gene assigned.
- S-Adenosyl-L-methionine + H+ → S-Adenosylmethioninamine + CO2 in the cytosol. Adenosylmethionine Decarboxylase (EC 4.1.1.50), no gene assigned.
- agmatinium(2+) + H2O → N-Carbamoylputrescine + Ammonium in the cytosol. Agmantine deiminase (EC 3.5.3.12), encoded by SOM_RS06785.
- L-arginine + H2O → L-citrulline + Ammonium in the cytosol. Arginine deiminase (EC 3.5.3.6), encoded by SOM_RS04560.
- ATP + CO2 + Ammonium ⇌ ADP + Carbamoyl phosphate + 2 H+ in the cytosol. Carbamate kinase (EC 2.7.2.2), encoded by SOM_RS04570 or SOM_RS20135 or SOM_RS06790 or SOM_RS15295.
- 2-Oxoglutarate + erythro-4-hydroxy-L-glutamate(1-) → 4-hydroxy-2-oxoglutarate(2-) + L-glutamate in the cytosol. L-Erythro-4-Hydroxyglutamate:2-Oxoglutarate Aminotransferase (EC 2.6.1.1), encoded by SOM_RS14505 or SOM_RS07500 or SOM_RS04625.
- 4-hydroxy-2-oxoglutarate(2-) ⇌ glyoxylate + Pyruvate in the cytosol. 2-dehydro-3-deoxy-phosphogluconate aldolase (EC 4.1.2.14), encoded by (SOM_RS20310 or SOM_RS14245 or SOM_RS18455) and (SOM_RS20310 or SOM_RS18455 or SOM_RS14245).
- ATP + L-glutamate → ADP + L-Glutamate 5-phosphate in the cytosol. glutamate 5-kinase (EC 2.7.2.11), encoded by 1157390.3.56.peg.
- L-Glutamate 5-phosphate + H+ + NADPH ⇌ L-Glutamate 5-semialdehyde + NADP+ + phosphate in the cytosol. Glutamate-5-semialdehyde dehydrogenase, reversible (EC 1.2.1.41), encoded by 1157390.3.55.peg.
- N(2)-acetyl-L-ornithine + L-glutamate ⇌ N-acetyl-L-glutamate(2-) + Ornithine in the cytosol. ornithine transacetylase (EC 2.3.1.35), encoded by 1157390.3.2461_17.peg or 1157390.3.3110_17.peg.
- 2-Oxoglutarate + Ornithine → L-Glutamate 5-semialdehyde + L-glutamate in the cytosol. ornithine transaminase (EC 2.6.1.13), no gene assigned.
- 5-Methylthioadenosine + H2O → 5-Methylthio-D-ribose + Adenine in the cytosol. methylthioadenosine nucleosidase (EC 3.2.2.16), encoded by SOM_RS15845 and SOM_RS15845.
- NADP+ + L-proline ⇌ 1-Pyrroline-5-carboxylate + 2 H+ + NADPH in the cytosol. L-ProlineNADP+ 5-oxidoreductase (EC 1.5.1.2), encoded by SOM_RS07840 or SOM_RS14735.
- NAD+ + L-proline → 1-Pyrroline-5-carboxylate + 2 H+ + NADH in the cytosol. L-ProlineNAD+ 5-Oxidoreductase (EC 1.5.1.2, 1.5.99.8), encoded by SOM_RS07840 or SOM_RS14735.

Genes: SOM_RS06785, SOM_RS04560, SOM_RS04570, SOM_RS20135, SOM_RS06790, SOM_RS15295, SOM_RS20310, SOM_RS14245, SOM_RS18455, SOM_RS14505, SOM_RS07500, SOM_RS04625, 1157390.3.55.peg, 1157390.3.56.peg, SOM_RS15845, 1157390.3.2461_17.peg, 1157390.3.3110_17.peg, SOM_RS07840, SOM_RS14735

Subsystem: Arginine and proline metabolism